M_xanthus_model_V5_4 (BondonMickael/M_xanthus-E_coli-Predation): Exchange and demand reactions
Organism: an organism or community that the file does not name
88 reactions.

Boundary reactions, extracellular space, both ways: Maltose; L-Histidine; Cd2+; Ferrichrome; Tetrathionate; L-Methionine S-oxide; BIOT; L-Methionine; Mg; Acetate; ARSENOBETAINE; Cbl; Cys-Gly; Fumarate; H2S; Sulfate; Pyridoxal; Spermidine; PPi; D-Mannitol; L-Proline; Glycerol-3-phosphate; Ornithine; Salicin; Phosphate; N-Acetyl-D-glucosamine; Pyruvate; Ethanol; Butyrate; L-Homoserine; Na+; Acetaldehyde; Molybdate; L-methionine R-oxide; Ursin; Sucrose; Dulcose; BET; L-Leucine; H2O; Sulfite; H2; L-Lysine; K+; Nitrous oxide; Cu2+; fe3; D-Fructose; GLUM; Gly-Cys; Ala-Ala; CO2; H+; Ca2+; Zn2+; Cl-; TRHL; L-Threonine; Heme; L-Glutamate; Fe-enterochlin; Mn2+; Maltohexaose; Enterobactin; Amylotriose; Arsenite; 4-Hydroxybenzoate; Butyro-betaine; D-Mannose; Chitobiose; Formate; D-Malate; Calomide; Methanol; Succinate; NH3; L-Isoleucine; Co2+; Acetoacetate; L-Valine; NO; O2; D-Lactate; H2S2O3; Palmitate.
Boundary reactions, extracellular space, closed by default: D-Glucose.
Boundary reactions, cytosol, leaves the system: glycogen(n-1); Biomass.